One subsystem of Path2Models BMID000000142465, a genome-scale metabolic model of Nocardiopsis alba (strain ATCC BAA-2165 / BE74): 11 reactions and 8 genes.
The model assigns no subsystems; reactions are grouped by the KEGG pathway of their KEGG reaction, so a group may be only a fragment of its pathway. Arrows are two-way because the pipeline did not curate directions.

1. ATP:FMN adenylyltransferase, EC 2.7.7.2
   H(+) + ATP + flavin mononucleotide <-> diphosphate(3-) + FAD  (intracellular)
   Genes: B005_0720

2. GTP 7,8-8,9-dihydrolase (diphosphate-forming), EC 3.5.4.25
   3 H2O + GTP <-> 2 H(+) + diphosphate(3-) + formate + 2,5-diamino-4-hydroxy-6-(5-phosphonatoribosylamino)pyrimidine(3-)  (intracellular)
   Genes: B005_3764

3. 2,5-Diamino-6-hydroxy-4-(5-phosphoribosylamino)-pyrimidine 2-aminohydrolase, EC 3.5.4.26
   H(+) + H2O + 2,5-diamino-4-hydroxy-6-(5-phosphonatoribosylamino)pyrimidine(3-) <-> NH4(+) + 5-amino-6-(5-phospho-D-ribosylamino)uracil  (intracellular)
   Genes: B005_3675

4. 5-amino-6-(5-phosphoribitylamino)uracil:NADP+ 1'-oxidoreductase, EC 1.1.1.193
   H(+) + 5-amino-6-(5-phospho-D-ribosylamino)uracil + NADPH <-> 5-amino-6-(5-phospho-D-ribitylamino)uracil + NADP(+)  (intracellular)
   Genes: B005_3675

5. FMNH2:NADP+ oxidoreductase, EC 1.5.1.-, 1.5.1.29, 1.5.1.38, 1.5.1.39
   2 H(+) + flavin mononucleotide + NADPH <-> FMNH2 + NADP(+)  (intracellular)
   Genes: B005_0881 or B005_3977 or B005_5170

6. FMNH2:NAD+ oxidoreductase, EC 1.5.1.-, 1.5.1.29, 1.5.1.39, 1.5.1.41, 1.5.1.42
   2 H(+) + NADH(2-) + flavin mononucleotide <-> FMNH2 + NAD(+)  (intracellular)
   Genes: B005_0881 or B005_3977 or B005_5170

7. D-ribulose 5-phosphate formate-lyase (L-3,4-dihydroxybutan-2-one 4-phosphate-forming), EC 4.1.99.12
   H(+) + 1-deoxy-L-glycero-tetrulose 4-phosphate + formate <-> D-ribulose 5-phosphate(2-)  (intracellular)
   Genes: B005_3764

8. ATP:riboflavin 5'-phosphotransferase, EC 2.7.1.26
   H(+) + flavin mononucleotide + ADP <-> riboflavin + ATP  (intracellular)
   Genes: B005_0720

9. 6,7-Dimethyl-8-(1-D-ribityl)lumazine:6,7-dimethyl-8-(1-D-ribityl)lumazine 2,3-butanediyltransferase, EC 2.5.1.9
   H(+) + riboflavin + 5-amino-6-(D-ribitylamino)uracil <-> H(+) + 2 6,7-dimethyl-8-(1-D-ribityl)lumazine  (intracellular)
   Genes: B005_3763

10. 5-amino-6-(D-ribitylamino)uracil butanedionetransferase, EC 2.5.1.78, 2.5.1.9
   H(+) + 6,7-dimethyl-8-(1-D-ribityl)lumazine + 2 H2O + phosphate <-> H(+) + 1-deoxy-L-glycero-tetrulose 4-phosphate + 5-amino-6-(D-ribitylamino)uracil  (intracellular)
   Genes: B005_3765

11. CTP:riboflavin 5'-phosphotransferase, EC 2.7.1.161
   H(+) + CDP + flavin mononucleotide <-> riboflavin + CTP(3-)  (intracellular)
   Genes: B005_0720

Subsystem: Riboflavin metabolism